Ascorbate and aldarate metabolism in Escherichia coli P0304777 4
Subsystem of AGORA2 Escherichia coli P0304777 4, a genome-scale metabolic model of Escherichia coli P0304777 4, version 2.01. It holds 6 reactions and 4 genes.

reaction | equation | compartment | EC | gene rule | PMID
L-ascorbate 6-phosphate lactonase | L-ascorbate-6-phosphate + H2O → 3-keto-L-gulonate-6-phosphate + H+ | cytosol | 3.1.1.- | ECP03047774_RS22750 | -
galactarate dehydratase | D-Galactarate → 5-Dehydro-4-deoxy-D-glucarate + H2O | cytosol | 4.2.1.42 | ECP03047774_RS17090 | -
5-dehydro-4-deoxyglucarate aldolase | 5-Dehydro-4-deoxy-D-glucarate → 2-Hydroxy-3-oxopropanoate + Pyruvate | cytosol | 4.1.2.20 | ECP03047774_RS17080 | -
2-dehydro-3-deoxyglucarate aldolase (EC 4.1.2.20) | 2-Hydroxy-3-oxopropanoate + Pyruvate ⇌ 2-Dehydro-3-deoxy-D-glucarate | cytosol | 4.1.2.20 | ECP03047774_RS17080 | -
glucarate dehydratase | D-glucarate(2-) → 5-Dehydro-4-deoxy-D-glucarate + H2O | cytosol | 4.2.1.40 | ECP03047774_RS15060 | -
D-glucarate hydro-lyase | D-glucarate(2-) → 2-Dehydro-3-deoxy-D-glucarate + H2O | cytosol | 4.2.1.40 | ECP03047774_RS15060 | -

Genes: ECP03047774_RS17080, ECP03047774_RS22750, ECP03047774_RS17090, ECP03047774_RS15060